One subsystem of AGORA2 Acinetobacter baumannii OIFC032, a genome-scale metabolic model of Acinetobacter baumannii OIFC032, version 2.01: 10 reactions and 8 genes.

- D-Erythrose 4-phosphate + Water + Nicotinamide adenine dinucleotide <-> 4-Phospho-D-erythronate + 2 proton + Nicotinamide adenine dinucleotide - reduced in the cytosol. Erythrose 4-phosphate dehydrogenase (EC 1.2.1.72), encoded by 903890.3.2537.peg.
- 4-Phospho-D-erythronate + Nicotinamide adenine dinucleotide <-> proton + Nicotinamide adenine dinucleotide - reduced + 2-Oxo-3-hydroxy-4-phosphobutanoate in the cytosol. Erythronate 4-phosphate (4per) dehydrogenase (EC 1.1.1.290), encoded by 903890.3.1546_3.peg.
- L-glutamate + 2-Oxo-3-hydroxy-4-phosphobutanoate <-> 2-Oxoglutarate + O-Phospho-4-hydroxy-L-threonine in the cytosol. O-Phospho-4-hydroxy-L-threonine:2-oxoglutarate aminotransferase (EC 2.6.1.52), encoded by 903890.3.1521.peg.
- Water + O-Phospho-4-hydroxy-L-threonine -> 4-Hydroxy-L-threonine + hydrogenphosphate in the cytosol. 4-Hydroxy-L-threonine synthase (EC 4.2.3.1), encoded by ACIN5032_RS05595.
- Nicotinamide adenine dinucleotide + O-Phospho-4-hydroxy-L-threonine <-> 2-Amino-3-oxo-4-phosphonooxybutyrate + proton + Nicotinamide adenine dinucleotide - reduced in the cytosol. NAD-dependent threonine 4-phosphate dehydrogenase (EC 1.1.1.262), encoded by 903890.3.15_6.peg.
- 3-Amino-2-oxopropyl phosphate + 1-deoxy-D-xylulose 5-phosphate -> 2 Water + proton + Pyridoxine 5-phosphate + hydrogenphosphate in the cytosol. pyridoxine 5-phosphate synthase (EC 2.6.99.2), encoded by 903890.3.1454.peg.
- O2 + Pyridoxine 5-phosphate -> Hydrogen peroxide + Pyridoxal 5-phosphate in the cytosol. Pyridoxine 5-Phosphate Oxidase (EC 1.4.3.5), encoded by 903890.3.407.peg.
- Nicotinamide adenine dinucleotide + Pyridoxine 5-phosphate -> proton + Nicotinamide adenine dinucleotide - reduced + Pyridoxal 5-phosphate in the cytosol. pyridoxine 5-phosphate oxidase (anaerboic (EC 1.4.3.5), no gene assigned.
- Glyceraldehyde 3-phosphate + L-glutamine + D-ribulose 5-phosphate(2-) -> L-glutamate + 3 Water + proton + hydrogenphosphate + Pyridoxal 5-phosphate in the cytosol. Pyridoxine biosynthesis glutamine amidotransferase (EC 2.4.2.-), no gene assigned.
- Water + O2 + Pyridoxamine 5-phosphate -> Hydrogen peroxide + Ammonium + Pyridoxal 5-phosphate in the cytosol. Pyridoxamine 5-Phosphate Oxidase (EC 1.4.3.5), encoded by ACIN5032_RS20765.

Genes: ACIN5032_RS05595, 903890.3.2537.peg, 903890.3.1521.peg, 903890.3.407.peg, 903890.3.1454.peg, 903890.3.1546_3.peg, 903890.3.15_6.peg, ACIN5032_RS20765

Subsystem: Vitamin B6 metabolism